One subsystem of S. cerevisiae genome-scale model (biosustain/cameo), a genome-scale metabolic model of Saccharomyces cerevisiae S288C: 62 reactions and 20 genes.

reaction | equation | compartment | EC | gene rule | PMID
Adenylate kinase 2 | AMP_C10H14N5O7P + ATP_C10H16N5O13P3 <-> 2 ADP_C10H15N5O10P2 | mitochondrion | 2.7.4.3 | ADK2 | -
Adenylate kinase 2 | AMP_C10H14N5O7P + GTP_C10H16N5O14P3 <-> ADP_C10H15N5O10P2 + GDP_C10H15N5O11P2 | mitochondrion | 2.7.4.3 | ADK2 | -
Adenylate kinase 2 | AMP_C10H14N5O7P + ITP_C10H15N4O14P3 <-> ADP_C10H15N5O10P2 + IDP_C10H14N4O11P2 | mitochondrion | 2.7.4.3 | ADK2 | -
Ribonucleoside-diphosphate reductase large chain 1 | CDP_C9H15N3O11P2 + thioredoxin dithiol_C6H9NO2S2R2 -> dCDP_C9H15N3O10P2 + thioredoxin disulfide_C6H7NO2S2R2 | cytoplasm | 1.17.4.1 | RNR1 | -
Nucleoside diphosphate kinase | ATP_C10H16N5O13P3 + dCDP_C9H15N3O10P2 <-> ADP_C10H15N5O10P2 + dCTP_C9H16N3O13P3 | cytoplasm | 2.7.4.6 | YNK1 | -
Adenylate kinase cytosolic | AMP_C10H14N5O7P + ATP_C10H16N5O13P3 <-> 2 ADP_C10H15N5O10P2 | cytoplasm | 2.7.4.3 | ADK1 | -
Adenylate kinase cytosolic | AMP_C10H14N5O7P + GTP_C10H16N5O14P3 <-> ADP_C10H15N5O10P2 + GDP_C10H15N5O11P2 | cytoplasm | 2.7.4.3 | ADK1 | -
Adenylate kinase cytosolic | AMP_C10H14N5O7P + ITP_C10H15N4O14P3 <-> ADP_C10H15N5O10P2 + IDP_C10H14N4O11P2 | cytoplasm | 2.7.4.3 | ADK1 | -
Ribonucleoside-diphosphate reductase large chain 1 | ADP_C10H15N5O10P2 + thioredoxin dithiol_C6H9NO2S2R2 -> dADP_C10H15N5O9P2 + thioredoxin disulfide_C6H7NO2S2R2 | cytoplasm | 1.17.4.1 | (RNR1) or (RNR3 and RNR4 and RNR2) | -
Adenylate kinase, dAMP kinase | ATP_C10H16N5O13P3 + dAMP_C10H14N5O6P <-> ADP_C10H15N5O10P2 + dADP_C10H15N5O9P2 | cytoplasm | 2.7.4.11 | - | -
Ribonucleoside-diphosphate reductase large chain 2 | ADP_C10H15N5O10P2 + thioredoxin dithiol_C6H9NO2S2R2 -> dADP_C10H15N5O9P2 + thioredoxin disulfide_C6H7NO2S2R2 | cytoplasm | 1.17.4.1 | - | -
Nucleoside diphosphate kinase | ATP_C10H16N5O13P3 + dADP_C10H15N5O9P2 <-> ADP_C10H15N5O10P2 + dATP_C10H16N5O12P3 | cytoplasm | 2.7.4.6 | YNK1 | -
Uridylate kinase | ATP_C10H16N5O13P3 + dUMP_C9H13N2O8P <-> ADP_C10H15N5O10P2 + dUDP_C9H14N2O11P2 | cytoplasm | 2.7.4.- | URA6 | -
Nucleoside diphosphate kinase | ATP_C10H16N5O13P3 + UDP_C9H14N2O12P2 <-> ADP_C10H15N5O10P2 + UTP_C9H15N2O15P3 | cytoplasm | 2.7.4.6 | YNK1 | -
Nucleoside diphosphate kinase | ATP_C10H16N5O13P3 + CDP_C9H15N3O11P2 <-> ADP_C10H15N5O10P2 + CTP_C9H16N3O14P3 | cytoplasm | 2.7.4.6 | YNK1 | -
Nucleoside diphosphate kinase | ATP_C10H16N5O13P3 + dGDP_C10H15N5O10P2 <-> ADP_C10H15N5O10P2 + dGTP_C10H16N5O13P3 | cytoplasm | 2.7.4.6 | YNK1 | -
Nucleoside diphosphate kinase | ATP_C10H16N5O13P3 + dUDP_C9H14N2O11P2 <-> ADP_C10H15N5O10P2 + dUTP_C9H15N2O14P3 | cytoplasm | 2.7.4.6 | YNK1 | -
Nucleoside diphosphate kinase | ATP_C10H16N5O13P3 + dTDP_C10H16N2O11P2 <-> ADP_C10H15N5O10P2 + dTTP_C10H17N2O14P3 | cytoplasm | 2.7.4.6 | YNK1 | -
Nucleoside diphosphate kinase | ATP_C10H16N5O13P3 + GDP_C10H15N5O11P2 <-> ADP_C10H15N5O10P2 + GTP_C10H16N5O14P3 | cytoplasm | 2.7.4.6 | YNK1 | -
Nucleoside diphosphate kinase | ATP_C10H16N5O13P3 + IDP_C10H14N4O11P2 <-> ADP_C10H15N5O10P2 + ITP_C10H15N4O14P3 | cytoplasm | 2.7.4.6 | YNK1 | -
Ribonucleoside-triphosphate reductase | GTP_C10H16N5O14P3 + thioredoxin dithiol_C6H9NO2S2R2 -> dGTP_C10H16N5O13P3 + thioredoxin disulfide_C6H7NO2S2R2 | cytoplasm | 1.17.4.2 | - | -
Nucleoside triphosphatase | dGTP_C10H16N5O13P3 -> deoxyguanosine_C10H13N5O4 + 3 phosphate_H3O4P | cytoplasm | 3.6.1.- | - | -
Purine nucleoside phosphorylase | deoxyguanosine_C10H13N5O4 + phosphate_H3O4P <-> 2-deoxyribose 1-phosphate_C5H11O7P + guanine_C5H5N5O | cytoplasm | 2.4.2.1 | PNP1 | -
Purine nucleoside phosphorylase | deoxyinosine_C10H12N4O4 + phosphate_H3O4P <-> 2-deoxyribose 1-phosphate_C5H11O7P + hypoxanthine_C5H4N4O | cytoplasm | 2.4.2.1 | PNP1 | -
Purine nucleoside phosphorylase | deoxyadenosine_C10H13N5O3 + phosphate_H3O4P <-> 2-deoxyribose 1-phosphate_C5H11O7P + adenine_C5H5N5 | cytoplasm | 2.4.2.1 | PNP1 | -
Adenosine deaminase | adenine_C5H5N5 -> NH3_H3N + hypoxanthine_C5H4N4O | cytoplasm | 3.5.4.4 | AAH1 | -
Deoxycytidylate deaminase | dCTP_C9H16N3O13P3 <-> NH3_H3N + dUTP_C9H15N2O14P3 | cytoplasm | 3.5.4.12 | DCD1 | -
Hypoxanthine-guanine phosphoribosyltransferase | 5-phospho-alpha-D-ribose 1-diphosphate_C5H13O14P3 + hypoxanthine_C5H4N4O -> IMP_C10H13N4O8P + diphosphate_H4O7P2 | cytoplasm | 2.4.2.8 | HPT1 | -
5'-nucleotidase | IMP_C10H13N4O8P -> inosine_C10H12N4O5 + phosphate_H3O4P | cytoplasm | 3.1.3.5 | - | -
Purine nucleoside phosphorylase | D-ribose 1-phosphate_C5H11O8P + hypoxanthine_C5H4N4O <-> inosine_C10H12N4O5 + phosphate_H3O4P | cytoplasm | 2.4.2.1 | PNP1 | -
Inosine kinase | ATP_C10H16N5O13P3 + inosine_C10H12N4O5 -> ADP_C10H15N5O10P2 + IMP_C10H13N4O8P | cytoplasm | 2.7.1.73 | - | -
Purine nucleoside phosphorylase | D-ribose 1-phosphate_C5H11O8P + adenine_C5H5N5 <-> adenosine_C10H13N5O4 + phosphate_H3O4P | cytoplasm | 2.4.2.1 | PNP1 | -
Adenosine deaminase | adenosine_C10H13N5O4 -> NH3_H3N + inosine_C10H12N4O5 | cytoplasm | 3.5.4.4 | AAH1 | -
Uridine nucleosidase | adenosine_C10H13N5O4 -> D-ribose_C5H10O5 + adenine_C5H5N5 | cytoplasm | 3.2.2.3 | URH1 | -
Adenine phosphoribosyltransferase 1 | 5-phospho-alpha-D-ribose 1-diphosphate_C5H13O14P3 + adenine_C5H5N5 -> AMP_C10H14N5O7P + diphosphate_H4O7P2 | cytoplasm | 2.4.2.7 | APT2 or APT1 | -
AMP deaminase | AMP_C10H14N5O7P -> D-ribose 5-phosphate_C5H11O8P + adenine_C5H5N5 | cytoplasm | 3.5.4.6 | YBR284W or YJL070C or AMD1 | -
5'-nucleotidase | AMP_C10H14N5O7P -> adenosine_C10H13N5O4 + phosphate_H3O4P | cytoplasm | 3.1.3.5 | - | -
Adenosine kinase | ATP_C10H16N5O13P3 + adenosine_C10H13N5O4 -> ADP_C10H15N5O10P2 + AMP_C10H14N5O7P | cytoplasm | 2.7.1.20 | ADO1 | -
Purine nucleoside phosphorylase | D-ribose 1-phosphate_C5H11O8P + guanine_C5H5N5O <-> guanosine_C10H13N5O5 + phosphate_H3O4P | cytoplasm | 2.4.2.1 | PNP1 | -
Guanosine kinase | ATP_C10H16N5O13P3 + guanosine_C10H13N5O5 -> ADP_C10H15N5O10P2 + GMP_C10H14N5O8P | cytoplasm | 2.7.1.73 | - | -
5'-nucleotidase | GMP_C10H14N5O8P -> guanosine_C10H13N5O5 + phosphate_H3O4P | cytoplasm | 3.1.3.5 | - | -
Uridine nucleosidase | guanosine_C10H13N5O5 -> D-ribose_C5H10O5 + guanine_C5H5N5O | cytoplasm | 3.2.2.3 | URH1 | -
Hypoxanthine-guanine phosphoribosyltransferase | 5-phospho-alpha-D-ribose 1-diphosphate_C5H13O14P3 + guanine_C5H5N5O -> GMP_C10H14N5O8P + diphosphate_H4O7P2 | cytoplasm | 2.4.2.8 | HPT1 | -
Purine nucleoside phosphorylase | D-ribose 1-phosphate_C5H11O8P + xanthine_C5H4N4O2 <-> phosphate_H3O4P + xanthosine_C10H12N4O6 | cytoplasm | 2.4.2.1 | PNP1 | -
Uridine phosphorylase | phosphate_H3O4P + uridine_C9H12N2O6 <-> D-ribose 1-phosphate_C5H11O8P + uracil_C4H4N2O2 | cytoplasm | 2.4.2.3 | - | -
Nucleoside triphosphatase | GTP_C10H16N5O14P3 -> guanosine_C10H13N5O5 + 3 phosphate_H3O4P | cytoplasm | 3.6.1.- | - | -
Ribonucleoside-triphosphate reductase | CTP_C9H16N3O14P3 + thioredoxin dithiol_C6H9NO2S2R2 -> dCTP_C9H16N3O13P3 + thioredoxin disulfide_C6H7NO2S2R2 | cytoplasm | 1.17.4.2 | - | -
Ribonucleoside-triphosphate reductase | UTP_C9H15N2O15P3 + thioredoxin dithiol_C6H9NO2S2R2 -> dUTP_C9H15N2O14P3 + thioredoxin disulfide_C6H7NO2S2R2 | cytoplasm | 1.17.4.2 | - | -
Ribonucleoside-diphosphate reductase large chain 1 | GDP_C10H15N5O11P2 + thioredoxin dithiol_C6H9NO2S2R2 -> dGDP_C10H15N5O10P2 + thioredoxin disulfide_C6H7NO2S2R2 | cytoplasm | 1.17.4.1 | RNR1 | -
Ribonucleoside-diphosphate reductase large chain 1 | UDP_C9H14N2O12P2 + thioredoxin dithiol_C6H9NO2S2R2 -> dUDP_C9H14N2O11P2 + thioredoxin disulfide_C6H7NO2S2R2 | cytoplasm | 1.17.4.1 | RNR1 | -
CMP glycosylase | CMP_C9H14N3O8P -> D-ribose 5-phosphate_C5H11O8P + cytosine_C4H5N3O | cytoplasm | 3.2.2.10 | - | -
5'-nucleotidase | dUMP_C9H13N2O8P -> deoxyuridine_C9H12N2O5 + phosphate_H3O4P | cytoplasm | 3.1.3.5 | - | -
5'-nucleotidase | dTMP_C10H15N2O8P -> phosphate_H3O4P + thymidine_C10H14N2O5 | cytoplasm | 3.1.3.5 | - | -
5'-nucleotidase | dAMP_C10H14N5O6P -> deoxyadenosine_C10H13N5O3 + phosphate_H3O4P | cytoplasm | 3.1.3.5 | - | -
Adenosine deaminase | deoxyadenosine_C10H13N5O3 -> NH3_H3N + deoxyinosine_C10H12N4O4 | cytoplasm | 3.5.4.4 | AAH1 | -
5'-nucleotidase | dGMP_C10H14N5O7P -> deoxyguanosine_C10H13N5O4 + phosphate_H3O4P | cytoplasm | 3.1.3.5 | - | -
5'-nucleotidase | dCMP_C9H14N3O7P -> deoxycytidine_C9H13N3O4 + phosphate_H3O4P | cytoplasm | 3.1.3.5 | - | -
5'-nucleotidase | CMP_C9H14N3O8P -> cytidine_C9H13N3O5 + phosphate_H3O4P | cytoplasm | 3.1.3.5 | - | -
5'-nucleotidase | UMP_C9H13N2O9P -> phosphate_H3O4P + uridine_C9H12N2O6 | cytoplasm | 3.1.3.5 | - | -
Ribonucleoside-triphosphate reductase | ATP_C10H16N5O13P3 + thioredoxin dithiol_C6H9NO2S2R2 -> dATP_C10H16N5O12P3 + thioredoxin disulfide_C6H7NO2S2R2 | cytoplasm | 1.17.4.2 | - | -
Xanthine phosphoribosyltransferase 1 | 5-phospho-alpha-D-ribose 1-diphosphate_C5H13O14P3 + xanthine_C5H4N4O2 -> diphosphate_H4O7P2 + xanthosine 5'-phosphate_C10H13N4O9P | cytoplasm | 2.4.2.- | XPT1 | -
5'-nucleotidase | xanthosine 5'-phosphate_C10H13N4O9P -> phosphate_H3O4P + xanthosine_C10H12N4O6 | cytoplasm | 3.1.3.5 | - | -

Genes: AAH1, ADK1, ADK2, YBR284W, YJL070C, AMD1, APT2, APT1, DCD1, HPT1, PNP1, RNR1, RNR3, RNR4, RNR2, URA6, URH1, XPT1, ADO1, YNK1

Subsystem: Salvage pathways